One subsystem of modelJoint_HS_ALL_c400 (opencobra/cobratoolbox), a genome-scale metabolic model of Bacteroides thetaiotaomicron VPI-5482: 1025 reactions and 873 genes (part 2 of 3).

reaction | equation | compartment | EC | gene rule | PMID
Glutamyl-tRNA synthetase | ECatp + ECglu-L + ECtrnaglu -> ECamp + ECglutrna + ECppi | cytosol | - | b2400 | -
O-Phospho-4-hydroxy-L-threonine:2-oxoglutarate aminotransferase | ECglu-L + ECohpb <-> ECakg + ECphthr | cytosol | - | b0907 | -
thiazole phosphate synthesis | ECatp + ECcys-L + ECdxyl5p + ECtyr-L -> EC4hba + EC4mpetz + ECala-L + ECamp + ECco2 + ECh + ECh2o + ECppi | cytosol | - | b0423 and b2530 and b3990 and b3991 and b3992 and b4407 | -
isopentenyl-diphosphate D-isomerase | ECipdp <-> ECdmpp | cytosol | - | b2889 | -
Undecaprenyl diphosphate synthase | ECfrdp + 8 ECipdp -> 8 ECppi + ECudcpdp | cytosol | - | b0174 | -
pantothenate kinase | ECatp + ECpnto-R -> EC4ppan + ECadp + ECh | cytosol | - | b3974 | -
phosphopantothenate-cysteine ligase | EC4ppan + ECctp + ECcys-L -> EC4ppcys + ECcmp + ECh + ECppi | cytosol | - | b3639 | -
riboflavin kinase | ECatp + ECribflv -> ECadp + ECfmn + ECh | cytosol | - | b0025 | -
gamma-glutamylcysteine synthetase | ECatp + ECcys-L + ECglu-L -> ECadp + ECglucys + ECh + ECpi | cytosol | - | b2688 | -
glutathione synthetase | ECatp + ECglucys + ECgly -> ECadp + ECgthrd + ECh + ECpi | cytosol | - | b2947 | -
L-aspartate oxidase | ECasp-L + ECq8 -> ECh + ECiasp + ECq8h2 | cytosol | - | b2574 | -
quinolinate synthase | ECdhap + ECiasp -> 2 ECh2o + ECpi + ECquln | cytosol | - | b0750 | -
L-aspartate oxidase | ECasp-L + ECmqn8 -> ECh + ECiasp + ECmql8 | cytosol | - | b2574 | -
L-aspartate oxidase | ECasp-L + ECfum -> ECh + ECiasp + ECsucc | cytosol | - | b2574 | -
L-aspartate oxidase | ECasp-L + ECo2 -> ECh + ECh2o2 + ECiasp | cytosol | - | b2574 | -
Chorismate pyruvate lyase | ECchor -> EC4hbz + ECpyr | cytosol | - | b4039 | -
3,4-Dihydroxy-2-butanone-4-phosphate synthase | ECru5p-D -> ECdb4p + ECformate + ECh | cytosol | - | b3041 | -
1-Deoxy-D-xylulose kinase | ECatp + ECdxyl -> ECadp + ECdxyl5p + ECh | cytosol | - | b3564 | -
glutathione hydralase (periplasmic) | ECgthrd + ECh2o -> ECcgly + ECglu-L | compartment p | - | b3447 | -
GTP diphosphokinase | ECatp + ECgtp -> ECamp + ECgdptp + ECh | cytosol | - | b2784 | -
hydroxyethylthiazole kinase | EC4mhetz + ECatp -> EC4mpetz + ECadp + ECh | cytosol | - | b2104 | -
hydroxymethylpyrimidine kinase (ATP) | EC4ahmmp + ECatp -> EC4ampm + ECadp + ECh | cytosol | - | (b2103) or (b2418) | -
isochorismate synthase | ECchor <-> ECichor | cytosol | - | b2265 | -
Isochorismate Synthase | ECchor -> ECichor | cytosol | - | b0593 | -
thiamine kinase | ECatp + ECthm -> ECadp + ECh + ECthmmp | cytosol | - | b1106 | -
dimethylallyltranstransferase | LPdmpp + LPipdp -> LPppi + LPgrdp | cytosol | - | lp_1602 | -
geranyltranstransferase | LPipdp + LPgrdp -> LPppi + LPfrdp | cytosol | - | lp_1602 | -
gamma-glutamylcysteine synthetase | LPglu-L + LPatp + LPcys-L -> LPh + LPadp + LPpi + LPglucys | cytosol | - | lp_2336 or lp_2324 | -
glutathione disulfide reductase | LPnadp + 2 LPgthrd <-> LPh + LPnadph + LPgthox | cytosol | - | lp_0369 or lp_3267 or lp_1253 or lp_1822 | -
methylenetetrahydrofolate reductase NADPH2 | LPnadp + LP5mthf <-> 2 LPh + LPnadph + LPmlthf | cytosol | - | - | -
3 octaprenyl 4 hydroxybenzoate carboxy lyase | LPh + LP3ophb -> LPco2 + LP2oph | cytosol | - | lp_0271 | -
hydroxyethylthiazole kinase | LPatp + LP4mhetz -> LPh + LPadp + LP4mpetz | cytosol | - | lp_0113 | -
hydroxymethylpyrimidine kinase ATP | LPatp + LP4ahmmp -> LPh + LPadp + LP4ampm | cytosol | - | lp_0114 | -
phosphomethylpyrimidine kinase | LPatp + LP4ampm -> LPadp + LP2mahmp | cytosol | - | lp_0114 | -
NAD synthase nh4 | LPatp + LPnh4 + LPdnad -> LPh + LPnad + LPamp + LPppi | cytosol | - | lp_0566 | -
pantothenate kinase | LPatp + LPpnto-R -> LPh + LPadp + LP4ppan | cytosol | - | lp_0913 | -
thiamine diphosphokinase | LPatp + LPthm -> LPh + LPamp + LPthmpp | cytosol | - | lp_1622 | -
4-amino-4-deoxychorismate synthase | KPchor + KPgln-L -> KPglu-L + KP4adcho | cytosol | - | KPN_02328 and KPN_03746 | -
4-aminobenzoate synthase | KP4adcho -> KPh + KPpyr + KP4abz | cytosol | - | KPN_01094 | -
dihydropteroate synthase | KP4abz + KP6hmhptpp -> KPppi + KPdhpt | cytosol | - | KPN_03587 | -
dihydrofolate synthase | KPatp + KPglu-L + KPdhpt -> KPh + KPadp + KPpi + KPdhf | cytosol | - | KPN_02705 | -
dihydrofolate reductase | KPh + KPnadph + KPdhf <-> KPnadp + KPthf | cytosol | - | KPN_00045 or KPN_01523 | -
glutathione oxidoreductase | KPh + KPnadph + KPgthox <-> KPnadp + 2 KPgthrd | cytosol | - | KPN_03866 | -
Adenosyl cobinamide phosphate guanyltransferase | KPh + KPadocbip + KPgtp -> KPppi + KPagdpcbi | cytosol | - | KPN_03183 | -
Adenosylcobalamin 5'-phosphate synthase | KPagdpcbi + KPrdmbzi -> KPh + KPadocbl + KPgmp | cytosol | - | KPN_02464 | -
cob(I)alamin adenosyltransferase | KPh + KPatp + KPcbl1 <-> KPadocbl + KPpppi | cytosol | - | KPN_01266 | -
Cobinamide adenyltransferase | KPh + KPatp + KPcbi <-> KPadocbi + KPpppi | cytosol | - | KPN_01266 | -
Adenosyl cobinamide kinase | KPatp + KPadocbi -> KPh + KPadp + KPadocbip | cytosol | - | KPN_03183 | -
8-amino-7-oxononanoate synthase | KPh + KPala-L + KPpmcoa <-> KPco2 + KPcoa + KP8aonn | cytosol | - | KPN_00801 | -
adenosylmethionine-8-amino-7-oxononanoate transaminase | KPamet + KP8aonn <-> KPamob + KPdann | cytosol | - | KPN_00799 | -
dethiobiotin synthase | KPatp + KPco2 + KPdann -> 3 KPh + KPadp + KPpi + KPdtbt | cytosol | - | KPN_00803 | -
Biotin synthase | KPamet + KPdtbt + KPs -> KPh + KPdad-5 + KPmet-L + KPbtn | cytosol | - | KPN_00800 | -
5'-deoxyadenosine nuclosidase | KPh2o + KPdad-5 -> KP5drib + KPade | cytosol | - | KPN_00174 | -
5-amino-6-(5-phosphoribosylamino)uracil reductase | KPh + KPnadph + KP5apru -> KPnadp + KP5aprbu | cytosol | - | KPN_00366 | -
aspartate 1-decarboxylase | KPh + KPasp-L -> KPco2 + KPala-B | cytosol | - | KPN_00139 | -
pantothenate synthase | KPatp + KPala-B + KPpant-R -> KPh + KPamp + KPppi + KPpnto-R | cytosol | - | KPN_00140 | -
Biotin sulfoxide reductase | KPh + KPnadh + KPbtnso -> KPh2o + KPnad + KPbtn | cytosol | - | KPN_03909 | -
2-Methyl-4-amino-5-hydroxymethylpyrimidine diphosphatase | KPh2o + KP2mahmp -> KPh + KPpi + KP4ampm | cytosol | - | KPN_00408 or KPN_01142 | -
phosphomethylpyrimidine kinase | KPatp + KP4ampm -> KPadp + KP2mahmp | cytosol | - | KPN_02550 | -
thiamine-phosphate diphosphorylase | KPh + KP2mahmp + KP4mpetz -> KPppi + KPthmmp | cytosol | - | KPN_04375 | -
(L-seryl)adenylate synthase | KPh + KPatp + KPser-L <-> KPppi + KPseramp | cytosol | - | KPN_00605 | -
enterochelin synthase | 3 KP23dhba + 3 KPseramp -> 9 KPh + 6 KPamp + KPenter | cytosol | - | KPN_00601 | -
Biotin sulfoxide reductase | KPh + KPnadph + KPbtnso -> KPh2o + KPnadp + KPbtn | cytosol | - | KPN_03909 | -
4-Hydroxy-L-threonine synthase | KPh2o + KPphthr -> KPpi + KP4hthr | cytosol | - | KPN_00004 | -
4-amino-2-methyl-5-phosphomethylpyrimidine synthetase | KPh2o + KPnad + KPair -> 3 KPh + KPnadh + KP4ampm + 2 KPfor | cytosol | - | KPN_04376 | -
coproporphyrinogen oxidase (O2 required) | 2 KPh + KPo2 + KPcpppg3 -> 2 KPh2o + 2 KPco2 + KPpppg9 | cytosol | - | KPN_02779 | -
2,3-dihydroxybenzoylserine hydrolase | KPh2o + KP23dhbzs -> KPser-L + KP23dhb | cytosol | - | - | -
2,3-dihydro-2,3-dihydroxybenzoate dehydrogenase | KPnad + KP23ddhb <-> KPh + KPnadh + KP23dhb | cytosol | - | KPN_00614 | -
2,3-dihydroxybenzoate adenylate synthase | KPh + KPatp + KP23dhb -> KPppi + KP23dhba | cytosol | - | KPN_00612 | -
1,4-dihydroxy-2-naphthoate octaprenyltransferase | KPh + KPdhna + KPoctdp -> KPppi + KPco2 + KP2dmmql8 | cytosol | - | KPN_04225 | -
S-adenosylmethione:2-demthylmenaquinole methyltransferase (menaquinone 8) | KPamet + KP2dmmql8 -> KPh + KPahcys + KPmql8 | cytosol | - | KPN_04329 | -
diaminohydroxyphosphoribosylaminopryrimidine deaminase (25drapp) | KPh2o + KPh + KP25drapp -> KPnh4 + KP5apru | cytosol | - | KPN_00366 | -
NAD synthase (nh3) | KPatp + KPnh4 + KPdnad -> KPh + KPnad + KPamp + KPppi | cytosol | - | KPN_01228 | -
1-hydroxy-2-methyl-2-(E)-butenyl 4-diphosphate reductase (dmpp) | KPh + KPnadh + KPh2mb4p -> KPh2o + KPnad + KPdmpp | cytosol | - | KPN_00024 | -
dimethylallyltranstransferase | KPdmpp + KPipdp -> KPppi + KPgrdp | cytosol | - | KPN_00373 | -
geranyltranstransferase | KPipdp + KPgrdp -> KPppi + KPfrdp | cytosol | - | KPN_00373 | -
Heme O synthase | KPh2o + KPpheme + KPfrdp -> KPppi + KPhemeO | cytosol | - | KPN_00390 | -
Octaprenyl pyrophosphate synthase | 5 KPipdp + KPfrdp -> 5 KPppi + KPoctdp | cytosol | - | KPN_03597 | -
Hydroxybenzoate octaprenyltransferase | KP4hbz + KPoctdp -> KPppi + KP3ophb | cytosol | - | KPN_04428 | -
Octaprenyl-hydroxybenzoate decarboxylase | KPh + KP3ophb -> KPco2 + KP2oph | cytosol | - | KPN_02701 or KPN_04337 | -
2-Octaprenylphenol hydroxylase | 0.5 KPo2 + KP2oph -> KP2ohph | cytosol | - | KPN_04331 | -
2-octaprenyl-6-hydroxyphenol methylase | KPamet + KP2ohph -> KPh + KPahcys + KP2omph | cytosol | - | KPN_02641 | -
2-octaprenyl-6-methoxyphenol hydroxylase | 0.5 KPo2 + KP2omph -> KP2ombzl | cytosol | - | KPN_03343 | -
2-Octaprenyl-6-methoxy-benzoquinol methylase | KPamet + KP2ombzl -> KPh + KPahcys + KP2ommbl | cytosol | - | KPN_04329 | -
2-Octaprenyl-3-methyl-6-methoxy-1,4-benzoquinol hydroxylase | 0.5 KPo2 + KP2ommbl -> KP2omhmbl | cytosol | - | KPN_00687 | -
3-Dimethylubiquinonol 3-methyltransferase | KPamet + KP2omhmbl -> KPh + KPahcys + KPq8h2 | cytosol | - | KPN_02641 | -
2-dehydropantoate 2-reductase | KPh + KPnadph + KP2dhp -> KPnadp + KPpant-R | cytosol | - | KPN_00378 or KPN_04273 | -
1-deoxy-D-xylulose reductoisomerase | KPh + KPnadph + KPdxyl5p -> KPnadp + KP2me4p | cytosol | - | KPN_00186 | -
2-C-methyl-D-erythritol 4-phosphate cytidylyltransferase | KPh + KPctp + KP2me4p -> KPppi + KP4c2me | cytosol | - | KPN_03109 | -
4-(cytidine 5'-diphospho)-2-C-methyl-D-erythritol kinase | KPatp + KP4c2me -> KPh + KPadp + KP2p4c2me | cytosol | - | KPN_02237 | -
2-C-methyl-D-erythritol 2,4-cyclodiphosphate synthase | KP2p4c2me -> KPcmp + KP2mecdp | cytosol | - | KPN_03108 | -
2C-methyl-D-erythritol 2,4 cyclodiphosphate dehydratase | KPnadh + KP2mecdp -> KPh2o + KPnad + KPh2mb4p | cytosol | - | KPN_02845 | -
1-hydroxy-2-methyl-2-(E)-butenyl 4-diphosphate reductase (ipdp) | KPh + KPnadh + KPh2mb4p -> KPh2o + KPnad + KPipdp | cytosol | - | KPN_00024 | -
Dihydroneopterin triphosphate pyrophosphatase | KPh2o + KPahdt -> KPh + KPppi + KPdhpmp | cytosol | - | KPN_02379 or KPN_00103 | -
1-deoxy-D-xylulose 5-phosphate synthase | KPh + KPpyr + KPg3p -> KPco2 + KPdxyl5p | cytosol | - | KPN_00372 | -
Pyridoxine 5'-phosphate synthase | KPnad + KPphthr + KPdxyl5p -> 2 KPh2o + KPh + KPnadh + KPpi + KPco2 + KPpdx5p | cytosol | - | KPN_02889 and KPN_00049 or KPN_01121 | -
Erythrose 4-phosphate dehydrogenase | KPh2o + KPnad + KPe4p <-> 2 KPh + KPnadh + KP4per | cytosol | - | KPN_03356 | -
Erythronate 4-phosphate (4per) dehydrogenase | KPnad + KP4per <-> KPh + KPnadh + KPohpb | cytosol | - | KPN_02710 | -
FAD reductase | KPh + KPnadh + KPfad -> KPnad + KPfadh2 | cytosol | - | KPN_04338 | -
Fe(III) reduction | KPfadh2 + 2 KPfe3 -> 2 KPh + KPfad + 2 KPfe2 | cytosol | - | KPN_04338 | -
FAD reductase | KPh + KPnadph + KPfad -> KPnadp + KPfadh2 | cytosol | - | KPN_03119 and KPN_03118 | -
sirohydrochlorin ferrochetalase | KPfe2 + KPscl -> 3 KPh + KPsheme | cytosol | - | KPN_03754 | -
formaldehyde dehydrogenase | KPnad + KPhmgth <-> KPh + KPnadh + KPSfglutth | cytosol | - | KPN_01952 | -
S-Formylglutathione hydralase | KPh2o + KPSfglutth -> KPh + KPfor + KPgthrd | cytosol | - | KPN_02592 | -
flavin reductase | KPh + KPnadph + KPribflv -> KPnadp + KPrbflvrd | cytosol | - | KPN_04338 or KPN_03119 and KPN_03118 | -
flavin reductase (NAD) | KPh + KPnadh + KPribflv -> KPnad + KPrbflvrd | cytosol | - | KPN_04338 | -
NAD diphosphatase | KPh2o + KPnad -> 2 KPh + KPamp + KPnmn | cytosol | - | KPN_04378 or KPN_02758 | -
FMN adenylyltransferase | KPh + KPatp + KPfmn -> KPppi + KPfad | cytosol | - | KPN_00020 | -
FMN reductase | KPh + KPnadh + KPfmn -> KPnad + KPfmnh2 | cytosol | - | KPN_04338 or KPN_00973 | -
NAD kinase | KPnad + KPatp -> KPh + KPadp + KPnadp | cytosol | - | KPN_02937 | -
FMN reductase | KPh + KPnadph + KPfmn -> KPnadp + KPfmnh2 | cytosol | - | KPN_03119 and KPN_03118 or KPN_00973 or KPN_04338 | -
glutamyl-tRNA reductase | KPh + KPnadph + KPglutrna -> KPnadp + KPglu1sa + KPtrnaglu | cytosol | - | KPN_02235 | -
glutamate-1-semialdehyde aminotransferase | KPglu1sa <-> KP5aop | cytosol | - | KPN_00169 | -
porphobilinogen synthase | 2 KP5aop -> 2 KPh2o + KPh + KPppbng | cytosol | - | KPN_00316 | -
GTP cyclohydrolase I | KPh2o + KPgtp -> KPh + KPfor + KPahdt | cytosol | - | KPN_02591 | -
dihydroneopterin triphosphate 2'-epimerase | KPahdt <-> KPdhmptp | cytosol | - | KPN_02693 | -
nicotinamide-nucleotide adenylyltransferase | KPh + KPatp + KPnmn -> KPnad + KPppi | cytosol | - | KPN_00671 or KPN_04845 | -
sirohydrochlorin dehydrogenase (NAD) | KPnad + KPdscl -> KPh + KPnadh + KPscl | cytosol | - | KPN_03754 | -
nicotinate-nucleotide diphosphorylase (carboxylating) | 2 KPh + KPprpp + KPquln -> KPppi + KPco2 + KPnicrnt | cytosol | - | KPN_00111 | -
Nicotinate-nucleotide dimethylbenzimidazole phosphoribosyltransferase | KPdmbzid + KPnicrnt -> KPh + KPnac + KP5prdmbz | cytosol | - | KPN_02463 or KPN_03182 | -
alpha-ribazole 5-phosphate phosphatase | KPh2o + KP5prdmbz -> KPpi + KPrdmbzi | cytosol | - | KPN_00670 | -
2-oxoglutarate decarboxylase | KPh + KPakg + KPthmpp -> KPco2 + KPssaltpp | cytosol | - | KPN_02662 | -
2-succinyl-6-hydroxy-2,4-cyclohexadiene 1-carboxylate synthase | KPichor + KPssaltpp -> KPpyr + KPthmpp + KP2shchc | cytosol | - | KPN_02662 | -
O-succinylbenzoate-CoA synthase | KP2shchc -> KPh2o + KPsucbz | cytosol | - | KPN_02659 | -
GTP cyclohydrolase II (25drapp) | 3 KPh2o + KPgtp -> 2 KPh + KPppi + KPfor + KP25drapp | cytosol | - | KPN_01273 | -
phosphopantothenoylcysteine decarboxylase | KPh + KP4ppcys -> KPco2 + KPpan4p | cytosol | - | KPN_03979 | -
pantetheine-phosphate adenylyltransferase | KPh + KPatp + KPpan4p -> KPppi + KPdpcoa | cytosol | - | KPN_03974 | -
dephospho-CoA kinase | KPatp + KPdpcoa -> KPh + KPadp + KPcoa | cytosol | - | KPN_00106 | -
acyl-carrier protein synthase | KPcoa + KPapoACP -> KPh + KPACP + KPpap | cytosol | - | KPN_02888 | -
uroporphyrinogen decarboxylase (uroporphyrinogen III) | 4 KPh + KPuppg3 -> 4 KPco2 + KPcpppg3 | cytosol | - | KPN_04379 | -
Oxygen Independent coproporphyrinogen-III oxidase | 2 KPamet + KPcpppg3 -> 2 KPco2 + 2 KPdad-5 + 2 KPmet-L + KPpppg9 | cytosol | - | KPN_04175 or KPN_03389 | -
protoporphyrinogen oxidase (aerobic) | 1.5 KPo2 + KPpppg9 -> 3 KPh2o + KPppp9 | cytosol | - | KPN_04344 | -
guanosine-5'-triphosphate,3'-diphosphate diphosphatase | KPh2o + KPgdptp -> KPh + KPpi + KPppgpp | cytosol | - | KPN_04280 | -
guanosine-3',5'-bis(diphosphate) 3'-diphosphatase | KPh2o + KPppgpp -> KPppi + KPgdp | cytosol | - | KPN_03998 | -
GDP diphosphokinase | KPatp + KPgdp -> KPh + KPamp + KPppgpp | cytosol | - | KPN_03998 or KPN_03126 | -
hydroxymethylbilane synthase | KPh2o + 4 KPppbng -> 4 KPnh4 + KPhmbil | cytosol | - | KPN_04304 | -
uroporphyrinogen-III synthase | KPhmbil -> KPh2o + KPuppg3 | cytosol | - | KPN_04303 | -
hypothetical enyme | KPh2o + KPpyam5p -> KPpi + KPpydam | cytosol | - | - | -
pyridoxamine kinase | KPatp + KPpydam -> KPh + KPadp + KPpyam5p | cytosol | - | KPN_02766 | -
pyridoxamine 5'-phosphate oxidase | KPh2o + KPo2 + KPpyam5p -> KPnh4 + KPpydx5p + KPh2o2 | cytosol | - | KPN_01976 | -
D-alanine transaminase | KPala-D + KPpydx5p -> KPpyr + KPpyam5p | cytosol | - | KPN_00903 and KPN_02876 | -
alanine transaminase | KPala-L + KPpydx5p -> KPpyr + KPpyam5p | cytosol | - | KPN_00903 and KPN_02876 | -
Pyridoxal 5-phosphate phosphatase | KPh2o + KPpydx5p -> KPpi + KPpydx | cytosol | - | - | -
pyridoxal kinase | KPatp + KPpydx -> KPh + KPadp + KPpydx5p | cytosol | - | KPN_02766 or KPN_01974 | -
isochorismatase | KPh2o + KPichor -> KPpyr + KP23ddhb | cytosol | - | KPN_00613 | -
3-methyl-2-oxobutanoate hydroxymethyltransferase | KPh2o + KP3mob + KPmlthf -> KPthf + KP2dhp | cytosol | - | KPN_00141 | -
nicotinic acid mononucleotide pyrophosphorylase | KPh2o + KPatp + KPprpp + KPnac -> KPadp + KPpi + KPppi + KPnicrnt | cytosol | - | KPN_00967 | -
NMN nucleosidase | KPh2o + KPnmn -> KPh + KPr5p + KPncam | cytosol | - | - | -
nicotinamidase | KPh2o + KPncam -> KPnh4 + KPnac | cytosol | - | KPN_01202 | -
Pyridoxine 5-phosphate phosphatase | KPh2o + KPpdx5p -> KPpi + KPpydxn | cytosol | - | - | -
pyridoxine kinase | KPatp + KPpydxn -> KPh + KPadp + KPpdx5p | cytosol | - | KPN_02766 | -
pyridoxine 5'-phosphate oxidase | KPo2 + KPpdx5p -> KPpydx5p + KPh2o2 | cytosol | - | KPN_01976 | -
thiamin pyrophosphatase | KPh2o + KPthmpp -> KPh + KPpi + KPthmmp | cytosol | - | KPN_01142 | -
thiamine-phosphate kinase | KPatp + KPthmmp -> KPadp + KPthmpp | cytosol | - | KPN_00369 or KPN_00375 | -
uroporphyrinogen methyltransferase | 2 KPamet + KPuppg3 -> KPh + 2 KPahcys + KPdscl | cytosol | - | KPN_04302 or KPN_03754 | -
protoporphyrinogen oxidase (anaerobic) | 3 KPfum + KPpppg9 -> 3 KPsucc + KPppp9 | cytosol | - | KPN_04344 | -
o-succinylbenzoate-CoA ligase | KPatp + KPcoa + KPsucbz -> KPamp + KPppi + KPsbzcoa | cytosol | - | KPN_02658 | -
naphthoate synthase | KPsbzcoa -> KPcoa + KPdhna | cytosol | - | KPN_02660 | -
triphosphoribosyl-dephospho-CoA synthase | KPatp + KPdpcoa -> KPade + KP2tpr3dpcoa | cytosol | - | KPN_00038 | -
Glutamyl-tRNA synthetase | KPatp + KPglu-L + KPtrnaglu -> KPamp + KPppi + KPglutrna | cytosol | - | KPN_02750 | -
O-Phospho-4-hydroxy-L-threonine:2-oxoglutarate aminotransferase | KPglu-L + KPohpb <-> KPphthr + KPakg | cytosol | - | KPN_00935 | -
thiazole phosphate synthesis | KPatp + KPcys-L + KPtyr-L + KPdxyl5p -> KPh2o + KPh + KPamp + KPppi + KPco2 + KPala-L + KP4mpetz + KP4hba | cytosol | - | KPN_00369 or KPN_00375 and KPN_02862 and KPN_04373 and KPN_04371 and KPN_04374 and KPN_04372 | -
isopentenyl-diphosphate D-isomerase | KPipdp <-> KPdmpp | cytosol | - | KPN_03317 | -
Undecaprenyl diphosphate synthase | 8 KPipdp + KPfrdp -> 8 KPppi + KPudcpdp | cytosol | - | KPN_00187 | -
pantothenate kinase | KPatp + KPpnto-R -> KPh + KPadp + KP4ppan | cytosol | - | KPN_04352 | -
phosphopantothenate-cysteine ligase | KPcys-L + KPctp + KP4ppan -> KPh + KPppi + KPcmp + KP4ppcys | cytosol | - | KPN_03979 | -
gamma-glutamylcysteine synthetase | KPatp + KPglu-L + KPcys-L -> KPh + KPadp + KPpi + KPglucys | cytosol | - | KPN_03019 | -
glutathione synthetase | KPatp + KPgly + KPglucys -> KPh + KPadp + KPpi + KPgthrd | cytosol | - | KPN_03380 | -
L-aspartate oxidase | KPasp-L + KPq8 -> KPh + KPiasp + KPq8h2 | cytosol | - | KPN_02899 | -
quinolinate synthase | KPiasp + KPdhap -> 2 KPh2o + KPpi + KPquln | cytosol | - | KPN_00754 | -
L-aspartate oxidase | KPasp-L + KPmqn8 -> KPh + KPmql8 + KPiasp | cytosol | - | KPN_02899 | -
L-aspartate oxidase | KPfum + KPasp-L -> KPh + KPsucc + KPiasp | cytosol | - | KPN_02899 | -
L-aspartate oxidase | KPo2 + KPasp-L -> KPh + KPiasp + KPh2o2 | cytosol | - | KPN_02899 | -
Chorismate pyruvate lyase | KPchor -> KPpyr + KP4hbz | cytosol | - | KPN_04427 | -
3,4-Dihydroxy-2-butanone-4-phosphate synthase | KPru5p-D -> KPh + KPfor + KPdb4p | cytosol | - | KPN_03454 | -
riboflavin synthase | KPdb4p + KP4r5au -> 2 KPh2o + KPpi + KPdmlz | cytosol | - | KPN_02000 | -
riboflavin synthase | 2 KPdmlz -> KPribflv + KP4r5au | cytosol | - | KPN_00367 | -
riboflavin kinase | KPatp + KPribflv -> KPh + KPadp + KPfmn | cytosol | - | KPN_00020 | -
dihydroneopterin aldolase | KPdhnpt -> KP6hmhpt + KPgcald | cytosol | - | KPN_03462 | -
6-hydroxymethyl-dihydropterin pyrophosphokinase | KPatp + KP6hmhpt -> KPh + KPamp + KP6hmhptpp | cytosol | - | KPN_00142 | -
1-Deoxy-D-xylulose kinase | KPatp + KPdxyl -> KPh + KPadp + KPdxyl5p | cytosol | - | KPN_03928 | -
glutathione hydralase (periplasmic) | KPh2o + KPgthrd -> KPcgly + KPglu-L | compartment p | - | KPN_03807 | -
GTP diphosphokinase | KPatp + KPgtp -> KPh + KPamp + KPgdptp | cytosol | - | KPN_03126 | -
hydroxyethylthiazole kinase | KPatp + KP4mhetz -> KPh + KPadp + KP4mpetz | cytosol | - | KPN_02551 | -
hydroxymethylpyrimidine kinase (ATP) | KPatp + KP4ahmmp -> KPh + KPadp + KP4ampm | cytosol | - | KPN_02760 or KPN_02550 | -
isochorismate synthase | KPchor <-> KPichor | cytosol | - | KPN_02663 | -
Isochorismate Synthase | KPchor -> KPichor | cytosol | - | KPN_00611 | -
thiamine kinase | KPatp + KPthm -> KPh + KPadp + KPthmmp | cytosol | - | KPN_01103 | -
4-Hydroxy-L-threonine kinase | SEatp + SE4hthr -> SEadp + SEh + SEphthr | cytosol | - | STM0003 | -
Adenosyl cobinamide phosphate guanyltransferase | SEh + SEadocbip + SEgtp -> SEppi + SEagdpcbi | cytosol | - | STM2018 | -
Adenosylcobalamin phosphate synthase | SEagdpcbi + SE5prdmbz -> SEh + SEadocblp + SEgmp | cytosol | - | STM2017 | -
Adenosylcobalamin phosphate phosphatase | SEh2o [compartment p] + SEadocblp [cytosol] -> SEpi [compartment p] + SEadocbl [cytosol] | several | - | STM0643 | -
cob I alamin adenosyltransferase | SEatp + SEh + SEcbl1 <-> SEadocbl + SEpppi | cytosol | - | STM1718 or STM2050 or STM2467 | -
Cobinamide adenyltransferase | SEatp + SEh + SEcbi <-> SEadocbi + SEpppi | cytosol | - | STM1718 | -
Adenosyl cobinamide kinase | SEatp + SEadocbi -> SEadp + SEh + SEadocbip | cytosol | - | STM2018 or STM1208 | -
8 amino 7 oxononanoate synthase | SEh + SEala-L + SEpmcoa <-> SEco2 + SEcoa + SE8aonn | cytosol | - | STM0795 | -
adenosylmethionine 8 amino 7 oxononanoate transaminase | SEamet + SE8aonn <-> SEdann + SEamob | cytosol | - | STM0793 | -
dethiobiotin synthase | SEatp + SEco2 + SEdann -> SEadp + SEpi + 3 SEh + SEdtbt | cytosol | - | STM0797 or STM1489 | -
Biotin synthase | SEamet + SEdtbt + SEs -> SEh + SEdad-5 + SEbtn + SEmet-L | cytosol | - | STM0794 | -
5 deoxyadenosine nuclosidase | SEh2o + SEdad-5 -> SE5drib + SEade | cytosol | - | STM0207 | -
5 amino 6 5 phosphoribosylamino uracil reductase | SEh + SEnadph + SE5apru -> SEnadp + SE5aprbu | cytosol | - | STM0416 | -
pyrimidine phosphatase | SEh2o + SE5aprbu -> SEpi + SE4r5au | cytosol | - | - | -
riboflavin synthase | SEdb4p + SE4r5au -> 2 SEh2o + SEpi + SEdmlz | cytosol | - | STM1426 | -
riboflavin synthase | 2 SEdmlz -> SEribflv + SE4r5au | cytosol | - | STM0417 | -
DMB synthase | SEribflv -> SEdmbzid | cytosol | - | STM2016 | -
Nicotinate-nucleotide-dimethylbenzimidazole phosphoribosyltransferase | SEdmbzid + SEnicrnt -> SEh + SE5prdmbz + SEnac | cytosol | - | STM2016 or STM1221 | -
aspartate 1 decarboxylase | SEh + SEasp-L -> SEco2 + SEala-B | cytosol | - | STM0180 | -
pantothenate synthase | SEatp + SEala-B + SEpant-R -> SEh + SEppi + SEamp + SEpnto-R | cytosol | - | STM0181 | -
Biotin sulfoxide reductase | SEh + SEnadh + SEbtnso -> SEh2o + SEnad + SEbtn | cytosol | - | STM3644 | -
2 Methyl 4 amino 5 hydroxymethylpyrimidine diphosphatase | SEh2o + SE2mahmp -> SEpi + SEh + SE4ampm | cytosol | - | STM0457 or STM1235 | -
phosphomethylpyrimidine kinase | SEatp + SE4ampm -> SEadp + SE2mahmp | cytosol | - | STM2146 | -
thiamine phosphate diphosphorylase | SEh + SE2mahmp + SE4mpetz -> SEppi + SEthmmp | cytosol | - | STM4163 | -
L seryl adenylate synthase | SEatp + SEh + SEser-L <-> SEppi + SEseramp | cytosol | - | STM0588 | -
enterochelin synthase | 3 SE23dhba + 3 SEseramp -> 9 SEh + 6 SEamp + SEenter | cytosol | - | STM0584 | -
Biotin sulfoxide reductase | SEh + SEnadph + SEbtnso -> SEh2o + SEnadp + SEbtn | cytosol | - | STM3644 | -
adenosylcobyric acid synthase | 4 SEh2o + 4 SEatp + 4 SEgln-L + SEadcob1nda -> 4 SEadp + 4 SEpi + 4 SEh + 4 SEglu-L + SEadcobn | cytosol | - | STM2019 | -
Adenosyl cobinamide phosphate synthase | SEatp + SEadcobn + SEappp -> SEadp + SEpi + SEh + SEadocbip | cytosol | - | STM2034 | -
cob I yrinate a c diamide adenosyltransferase 1 | SEatp + SEh + SEcob1nda <-> SEadcob1nda + SEpppi | cytosol | - | STM2050 or STM1718 | -
cob II yrinate a c diamide reductase | SEfmnh2 + 2 SEcob2nda <-> 2 SEh + SEfmn + 2 SEcob1nda | cytosol | - | none (spontaneous) | -
cob I yrinate a c diamide adenosyltransferase 2 | SEh2o + SEatp + SEcob1nda -> SEpi + SEppi + SEadcob1nda | cytosol | - | STM2467 | -
FMN adenylyltransferase | SEatp + SEh + SEfmn -> SEppi + SEfad | cytosol | - | STM0045 | -
FAD reductase | SEh + SEnadh + SEfad -> SEnad + SEfadh2 | cytosol | - | STM3979 | -
Fe III reduction | SEfadh2 + 2 SEfe3 -> 2 SEh + SEfad + 2 SEfe2 | cytosol | - | STM3979 | -
FAD reductase | SEh + SEnadph + SEfad -> SEnadp + SEfadh2 | cytosol | - | STM2947 and STM2948 | -
dihydrofolate reductase | SEh + SEnadph + SEdhf <-> SEnadp + SEthf | cytosol | - | STM0087 | -
glutathione oxidoreductase | SEh + SEnadph + SEgthox <-> SEnadp + 2 SEgthrd | cytosol | - | STM3597 | -
formaldehyde glutathione ligase spontaneous | SEfald + SEgthrd <-> SEhmgth | cytosol | - | none (spontaneous) | -
formaldehyde dehydrogenase | SEnad + SEhmgth <-> SEh + SEnadh + SESfglutth | cytosol | - | STM1627 | -
S Formylglutathione hydralase | SEh2o + SESfglutth -> SEh + SEfor + SEgthrd | cytosol | - | STM2194 | -
Cobalt precorrin 6a reductase | SEh + SEnadph + SEcodscl6a -> SEnadp + SEcodscl6b | cytosol | - | STM2026 | -
Cobalt precorrin 6b methyltransferase | SEamet + SEcodscl6b -> SEh + SEahcys + SEcodscl7 | cytosol | - | STM2031 | -
Cobalt precorrin 7 methyltransferase decarboxylase | SEamet + SEcodscl7 -> SEco2 + SEahcys + SEcodscl8x | cytosol | - | STM2030 | -
Cobalt precorrin 8x isomerase | SEcodscl8x <-> SEcobn | cytosol | - | STM2033 | -
Cobyrinate amidation | 2 SEh2o + 2 SEatp + 2 SEgln-L + SEcobn -> 2 SEadp + 2 SEpi + 2 SEh + 2 SEglu-L + SEcob2nda | cytosol | - | STM2035 | -
dihydrofolate synthase | SEatp + SEglu-L + SEdhpt -> SEadp + SEpi + SEh + SEdhf | cytosol | - | STM2365 | -
coproporphyrinogen oxidase O2 required | 2 SEh + SEo2 + SEcpppg3 -> 2 SEh2o + 2 SEco2 + SEpppg9 | cytosol | - | STM2451 | -
4 amino 2 methyl 5 phosphomethylpyrimidine synthetase | SEh2o + SEnad + SEair -> 3 SEh + SEnadh + SE4ampm + 2 SEfor | cytosol | - | STM4164 | -
2 3 dihydroxybenzoate adenylate synthase | SEatp + SEh + SE23dhb -> SEppi + SE23dhba | cytosol | - | STM0596 | -
1 4 dihydroxy 2 naphthoate octaprenyltransferase | SEh + SEoctdp + SEdhna -> SEppi + SEco2 + SE2dmmql8 | cytosol | - | STM4090 | -
S adenosylmethione2 demthylmenaquinole methyltransferase menaquinone 8 | SEamet + SE2dmmql8 -> SEh + SEahcys + SEmql8 | cytosol | - | STM3970 | -
diaminohydroxyphosphoribosylaminopryrimidine deaminase 25drapp | SEh2o + SEh + SE25drapp -> SEnh4 + SE5apru | cytosol | - | STM0416 | -
NAD synthase nh3 | SEatp + SEnh4 + SEdnad -> SEh + SEppi + SEamp + SEnad | cytosol | - | STM1310 | -
1 hydroxy 2 methyl 2 E butenyl 4 diphosphate reductase dmpp | SEh + SEnadh + SEh2mb4p -> SEh2o + SEnad + SEdmpp | cytosol | - | STM0049 | -
dimethylallyltranstransferase | SEipdp + SEdmpp -> SEppi + SEgrdp | cytosol | - | STM0423 | -
geranyltranstransferase | SEipdp + SEgrdp -> SEppi + SEfrdp | cytosol | - | STM0423 | -
Heme O synthase | SEh2o + SEpheme + SEfrdp -> SEppi + SEhemeO | cytosol | - | STM0439 | -
Octaprenyl pyrophosphate synthase | 5 SEipdp + SEfrdp -> 5 SEppi + SEoctdp | cytosol | - | STM3305 | -
Hydroxybenzoate octaprenyltransferase | SE4hbz + SEoctdp -> SEppi + SE3ophb | cytosol | - | STM4234 | -
Octaprenyl hydroxybenzoate decarboxylase | SEh + SE3ophb -> SEco2 + SE2oph | cytosol | - | STM3978 or STM2356 | -
2 Octaprenylphenol hydroxylase | 0.5 SEo2 + SE2oph -> SE2ohph | cytosol | - | STM3972 | -
2 octaprenyl 6 hydroxyphenol methylase | SEamet + SE2ohph -> SEh + SEahcys + SE2omph | cytosol | - | STM2276 | -
2 octaprenyl 6 methoxyphenol hydroxylase | 0.5 SEo2 + SE2omph -> SE2ombzl | cytosol | - | STM3057 | -
2 Octaprenyl 6 methoxy benzoquinol methylase | SEamet + SE2ombzl -> SEh + SEahcys + SE2ommbl | cytosol | - | STM3970 | -
2 Octaprenyl 3 methyl 6 methoxy 1 4 benzoquinol hydroxylase | 0.5 SEo2 + SE2ommbl -> SE2omhmbl | cytosol | - | STM0671 | -
3 Dimethylubiquinonol 3 methyltransferase | SEamet + SE2omhmbl -> SEh + SEahcys + SEq8h2 | cytosol | - | STM2276 | -
2 dehydropantoate 2 reductase | SEh + SEnadph + SE2dhp -> SEnadp + SEpant-R | cytosol | - | STM3909 or STM0434 or STM2573 | -
NADP phosphatase | SEh2o + SEnadp -> SEpi + SEnad | cytosol | - | - | -
2 3 dihydro 2 3 dihydroxybenzoate dehydrogenase | SEnad + SE23ddhb -> SEh + SEnadh + SE23dhb | cytosol | - | STM0598 | -
1 deoxy D xylulose reductoisomerase | SEh + SEnadph + SEdxyl5p -> SEnadp + SE2me4p | cytosol | - | STM0220 | -
2 C methyl D erythritol 4 phosphate cytidylyltransferase | SEh + SEctp + SE2me4p -> SEppi + SE4c2me | cytosol | - | STM2930 | -
4 cytidine 5 diphospho 2 C methyl D erythritol kinase | SEatp + SE4c2me -> SEadp + SEh + SE2p4c2me | cytosol | - | STM1779 | -
2 C methyl D erythritol 2 4 cyclodiphosphate synthase | SE2p4c2me -> SEcmp + SE2mecdp | cytosol | - | STM2929 | -
2C methyl D erythritol 2 4 cyclodiphosphate dehydratase | SEnadh + SE2mecdp -> SEh2o + SEnad + SEh2mb4p | cytosol | - | STM2523 | -
1 hydroxy 2 methyl 2 E butenyl 4 diphosphate reductase ipdp | SEh + SEnadh + SEh2mb4p -> SEh2o + SEnad + SEipdp | cytosol | - | STM0049 | -
Cobalt precorrin 5a deacetylation | SEh2o + SEcodscl5a -> SEh + SEacald + SEcodscl5b | cytosol | - | STM2028 | -
Cobalt precorrin 5b methyltransferase | SEamet + SEcodscl5b -> SEh + SEahcys + SEcodscl6a | cytosol | - | STM2032 | -
1 deoxy D xylulose 5 phosphate synthase | SEh + SEpyr + SEg3p -> SEco2 + SEdxyl5p | cytosol | - | STM0422 | -
Pyridoxine 5 phosphate synthase | SEnad + SEphthr + SEdxyl5p -> 2 SEh2o + SEpi + SEh + SEnadh + SEco2 + SEpdx5p | cytosol | - | (STM0091 or STM0163) and STM2578 | -
2 3 dihydroxybenzoylserine hydrolase | SEh2o + SE23dhbzs -> SEh + SE23dhb + SEser-L | cytosol | - | - | -
flavin reductase | SEh + SEnadph + SEribflv -> SEnadp + SErbflvrd | cytosol | - | (STM2947 and STM2948) or STM3979 | -
flavin reductase NAD | SEh + SEnadh + SEribflv -> SEnad + SErbflvrd | cytosol | - | STM3979 | -
Erythrose 4 phosphate dehydrogenase | SEh2o + SEnad + SEe4p -> 2 SEh + SEnadh + SE4per | cytosol | - | STM3070 | -
Erythronate 4 phosphate 4per dehydrogenase | SEnad + SE4per <-> SEh + SEnadh + SEohpb | cytosol | - | STM2370 | -
FMN reductase | SEh + SEnadh + SEfmn -> SEnad + SEfmnh2 | cytosol | - | STM3979 | -
NAD diphosphatase | SEh2o + SEnad -> 2 SEh + SEamp + SEnmn | cytosol | - | STM2427 or STM4166 | -
FMN reductase | SEh + SEnadph + SEfmn -> SEnadp + SEfmnh2 | cytosol | - | (STM2947 and STM2948) or STM3979 | -
glutamyl tRNA reductase | SEh + SEnadph + SEglutrna -> SEnadp + SEglu1sa + SEtrnaglu | cytosol | - | STM1777 | -
glutamate 1 semialdehyde aminotransferase | SEglu1sa <-> SE5aop | cytosol | - | STM0202 | -
porphobilinogen synthase | 2 SE5aop -> 2 SEh2o + SEh + SEppbng | cytosol | - | STM0372 | -
Dihydroneopterin monophosphate dephosphorylase | SEh2o + SEdhpmp -> SEpi + SEdhnpt | cytosol | - | - | -
dihydroneopterin aldolase | SEdhnpt -> SEgcald + SE6hmhpt | cytosol | - | STM3206 | -
6 hydroxymethyl dihydropterin pyrophosphokinase | SEatp + SE6hmhpt -> SEh + SEamp + SE6hmhptpp | cytosol | - | STM0183 | -
dihydropteroate synthase | SE4abz + SE6hmhptpp -> SEppi + SEdhpt | cytosol | - | STM3295 | -
nicotinamide nucleotide adenylyltransferase | SEatp + SEh + SEnmn -> SEppi + SEnad | cytosol | - | STM0645 or STM4580.S | -
NAD kinase | SEatp + SEnad -> SEadp + SEh + SEnadp | cytosol | - | STM2683 | -
nicotinate nucleotide diphosphorylase carboxylating | 2 SEh + SEprpp + SEquln -> SEppi + SEco2 + SEnicrnt | cytosol | - | STM0145 | -
2 oxoglutarate decarboxylase | SEh + SEakg + SEthmpp -> SEco2 + SEssaltpp | cytosol | - | STM2309 | -
2 succinyl 6 hydroxy 2 4 cyclohexadiene 1 carboxylate synthase | SEichor + SEssaltpp -> SEpyr + SEthmpp + SE2shchc | cytosol | - | STM2309 | -
O succinylbenzoate CoA synthase | SE2shchc -> SEh2o + SEsucbz | cytosol | - | STM2306 | -
Dihydroneopterin triphosphate pyrophosphatase | SEh2o + SEahdt -> SEh + SEppi + SEdhpmp | cytosol | - | STM1900 or STM0137 | -
phosphopantothenoylcysteine decarboxylase | SEh + SE4ppcys -> SEco2 + SEpan4p | cytosol | - | STM3730 | -
pantetheine phosphate adenylyltransferase | SEatp + SEh + SEpan4p -> SEppi + SEdpcoa | cytosol | - | STM3725 | -
dephospho CoA kinase | SEatp + SEdpcoa -> SEadp + SEh + SEcoa | cytosol | - | STM0140 | -
acyl carrier protein synthase | SEcoa + SEapoACP -> SEh + SEACP + SEpap | cytosol | - | STM2577 or STM3583 | -
L threonine phosphate decarboxylase | SEh + SEthrp -> SEco2 + SEappp | cytosol | - | STM0644 | -
uroporphyrinogen decarboxylase uroporphyrinogen III | 4 SEh + SEuppg3 -> 4 SEco2 + SEcpppg3 | cytosol | - | STM4167 | -
Oxygen Independent coproporphyrinogen III oxidase | 2 SEamet + SEcpppg3 -> 2 SEco2 + 2 SEdad-5 + 2 SEmet-L + SEpppg9 | cytosol | - | STM4004 | -
protoporphyrinogen oxidase aerobic | 1.5 SEo2 + SEpppg9 -> 3 SEh2o + SEppp9 | cytosol | - | STM3987 | -
GTP cyclohydrolase I | SEh2o + SEgtp -> SEh + SEfor + SEahdt | cytosol | - | STM2193 | -
GTP cyclohydrolase II 25drapp | 3 SEh2o + SEgtp -> 2 SEh + SEppi + SEfor + SE25drapp | cytosol | - | STM1711 | -
guanosine 5 triphosphate 3 diphosphate diphosphatase | SEh2o + SEgdptp -> SEpi + SEh + SEppgpp | cytosol | - | STM3913 | -
guanosine 3 5 bis diphosphate 3 diphosphatase | SEh2o + SEppgpp -> SEppi + SEgdp | cytosol | - | STM3742 | -
GDP diphosphokinase | SEatp + SEgdp -> SEh + SEamp + SEppgpp | cytosol | - | STM2956 or STM3742 | -
hydroxymethylbilane synthase | SEh2o + 4 SEppbng -> 4 SEnh4 + SEhmbil | cytosol | - | STM3938 | -
uroporphyrinogen III synthase | SEhmbil -> SEh2o + SEuppg3 | cytosol | - | STM3937 | -
hypothetical enyme | SEh2o + SEpyam5p -> SEpi + SEpydam | cytosol | - | - | -
pyridoxamine kinase | SEatp + SEpydam -> SEadp + SEh + SEpyam5p | cytosol | - | STM2435 | -
pyridoxamine 5 phosphate oxidase | SEh2o + SEo2 + SEpyam5p -> SEnh4 + SEh2o2 + SEpydx5p | cytosol | - | STM1448 | -
D alanine transaminase | SEala-D + SEpydx5p -> SEpyr + SEpyam5p | cytosol | - | STM2555 or STM0934 | -
alanine transaminase | SEala-L + SEpydx5p -> SEpyr + SEpyam5p | cytosol | - | STM0934 or STM2555 | -
Pyridoxal 5 phosphate phosphatase | SEh2o + SEpydx5p -> SEpi + SEpydx | cytosol | - | - | -
pyridoxal kinase | SEatp + SEpydx -> SEadp + SEh + SEpydx5p | cytosol | - | STM2435 or STM1450 | -
isochorismatase | SEh2o + SEichor -> SEpyr + SE23ddhb | cytosol | - | STM0597 | -
3 methyl 2 oxobutanoate hydroxymethyltransferase | SEh2o + SE3mob + SEmlthf -> SEthf + SE2dhp | cytosol | - | STM0182 | -
NAD nucleosidase | SEh2o + SEnad -> SEh + SEadprib + SEncam | cytosol | - | - | -
nicotinamidase | SEh2o + SEncam -> SEnh4 + SEnac | cytosol | - | STM1293 | -
nicotinic acid mononucleotide pyrophosphorylase | SEh2o + SEatp + SEprpp + SEnac -> SEadp + SEpi + SEppi + SEnicrnt | cytosol | - | STM1004 | -
nicotinamide nucleotide amidase | SEh2o + SEnmn -> SEnh4 + SEnicrnt | cytosol | - | - | -
NMN nucleosidase | SEh2o + SEnmn -> SEh + SEr5p + SEncam | cytosol | - | - | -
2 Octaprenyl 3 methyl 6 methoxy 1 4 benzoquinol hydroxylase anaerobic | 3 SEh2o + 2 SEatp + SEnad + SE2ommbl -> 2 SEadp + 2 SEpi + 3 SEh + SEnadh + SE2omhmbl | cytosol | - | - | -
2 octaprenyl 6 methoxyphenol hydroxylase anaerobic | 3 SEh2o + 2 SEatp + SEnad + SE2omph -> 2 SEadp + 2 SEpi + 3 SEh + SEnadh + SE2ombzl | cytosol | - | - | -
2 Octaprenylphenol hydroxylase anaerobic | 3 SEh2o + 2 SEatp + SEnad + SE2oph -> 2 SEadp + 2 SEpi + 3 SEh + SEnadh + SE2ohph | cytosol | - | - | -
Pyridoxine 5 phosphate phosphatase | SEh2o + SEpdx5p -> SEpi + SEpydxn | cytosol | - | - | -
pyridoxine kinase | SEatp + SEpydxn -> SEadp + SEh + SEpdx5p | cytosol | - | STM2435 | -
pyridoxine 5 phosphate oxidase anaerboic | SEnad + SEpdx5p -> SEh + SEnadh + SEpydx5p | cytosol | - | - | -
pyridoxine 5 phosphate oxidase | SEo2 + SEpdx5p -> SEh2o2 + SEpydx5p | cytosol | - | STM1448 | -
thiamin pyrophosphatase | SEh2o + SEthmpp -> SEpi + SEh + SEthmmp | cytosol | - | STM1235 | -
thiamine phosphate kinase | SEatp + SEthmmp -> SEadp + SEthmpp | cytosol | - | STM0419 | -
uroporphyrinogen methyltransferase | 2 SEamet + SEuppg3 -> SEh + 2 SEahcys + SEdscl | cytosol | - | STM3936 or STM3477 | -
Sirohydrochlorin cobaltochelatase | SEcobalt2 + SEdscl -> 2 SEh + SEcodscl2 | cytosol | - | STM2025 or STM3477 | -
Cobalt precorrin 2 methyltransferase | SEamet + SEcodscl2 -> SEh + SEahcys + SEcodscl3 | cytosol | - | STM2024 | -
Cobalt precorrin 3 C17 methyltransferase | SEamet + SEcodscl3 -> SEahcys + SEcodscl4 | cytosol | - | STM2027 | -
Cobalt precorrin 4 methyltransferase | SEamet + SEcodscl4 -> SEh + SEahcys + SEcodscl5a | cytosol | - | STM2029 | -
sirohydrochlorin dehydrogenase NAD | SEnad + SEdscl -> SEh + SEnadh + SEscl | cytosol | - | STM3477 | -
sirohydrochlorin ferrochetalase | SEfe2 + SEscl -> 3 SEh + SEsheme | cytosol | - | STM3477 | -
Ferrochelatase | SEfe2 + SEppp9 -> 2 SEh + SEpheme | cytosol | - | STM0489 | -
protoporphyrinogen oxidase anaerobic | 3 SEfum + SEpppg9 -> 3 SEsucc + SEppp9 | cytosol | - | STM3987 | -
o succinylbenzoate CoA ligase | SEatp + SEcoa + SEsucbz -> SEppi + SEamp + SEsbzcoa | cytosol | - | STM2305 | -
naphthoate synthase | SEsbzcoa -> SEcoa + SEdhna | cytosol | - | STM2307 | -
triphosphoribosyl dephospho CoA synthase | SEatp + SEdpcoa -> SEade + SE2tpr3dpcoa | cytosol | - | STM0619 | -
Glutamyl tRNA synthetase | SEatp + SEglu-L + SEtrnaglu -> SEppi + SEamp + SEglutrna | cytosol | - | STM2415 | -
O Phospho 4 hydroxy L threonine2 oxoglutarate aminotransferase | SEglu-L + SEohpb <-> SEphthr + SEakg | cytosol | - | STM0977 | -
thiazole phosphate synthesis | SEatp + SEcys-L + SEdxyl5p + SEtyr-L -> SEh2o + SEh + SEppi + SEamp + SEco2 + SEala-L + SE4hba + SE4mpetz | cytosol | - | STM2543 and STM4162 and (STM4159 and STM4160) and STM0425 and STM4161 | -
isopentenyl diphosphate D isomerase | SEipdp <-> SEdmpp | cytosol | - | STM3039 | -
Undecaprenyl diphosphate synthase | 8 SEipdp + SEfrdp -> 8 SEppi + SEudcpdp | cytosol | - | STM0221 | -
gamma glutamylcysteine synthetase | SEatp + SEglu-L + SEcys-L -> SEadp + SEpi + SEh + SEglucys | cytosol | - | STM2818 | -

Subsystem: Cofactor and Prosthetic Group Biosynthesis